One subsystem of Sco-GEM (hongzhonglu/AlphaGEM), a genome-scale metabolic model of Streptomyces coelicolor A3(2): 133 reactions and 27 genes.
The model file names no subsystems; reactions are grouped by the subsystem or pathway that their identifiers have in BiGG, VMH, KEGG or MetaCyc, so a group may be only a fragment of its pathway.

- Dodecanoyl-[acyl-carrier protein] + H+ + Phosphate → acyl carrier protein + Dodecanoly-phosphate (n-C12:0) in the cytoplasm. acyl-(acyl carrier protein):phosphate acyltransferase (C12:0), no gene assigned. MetaNetX MNXR95395.
- 2-Methylbutanoyl-CoA + acyl carrier protein ⇌ Ante-isovaleryl-ACP (ante-iso-C5:0ACP) + Coenzyme A in the cytoplasm. 2-Methyl-butanoyl-CoA-ACP transacylase (EC 2.3.1.180), encoded by (SCO1271 and acpP) or (fabH and acpP) or (fabH2 and acpP) or (SCO1271 and acpP) or (fabH and acpP) or (fabH2 and acpP) or (SCO1271 and SCO1267) or (fabH and SCO1267) or (fabH2 and SCO1267) or (SCO1271 and SCO1272) or (fabH and SCO1272) or (fabH2 and SCO1272).
- acyl carrier protein + Isobutyryl-CoA ⇌ Coenzyme A + Isobutyryl-ACP (iso-C4:0ACP) in the cytoplasm. Isobutiryl-CoA-ACP transacylase (EC 2.3.1.180), encoded by (SCO1271 and acpP) or (fabH and acpP) or (fabH2 and acpP) or (SCO1271 and acpP) or (fabH and acpP) or (fabH2 and acpP) or (SCO1271 and SCO1267) or (fabH and SCO1267) or (fabH2 and SCO1267) or (SCO1271 and SCO1272) or (fabH and SCO1272) or (fabH2 and SCO1272).
- acyl carrier protein + Isovaleryl-CoA ⇌ Coenzyme A + Isovaleryl-ACP (iso-C5:0ACP) in the cytoplasm. Isovaleryl-CoA-ACP transacylase (EC 2.3.1.180), encoded by (SCO1271 and acpP) or (fabH and acpP) or (fabH2 and acpP) or (SCO1271 and acpP) or (fabH and acpP) or (fabH2 and acpP) or (SCO1271 and SCO1267) or (fabH and SCO1267) or (fabH2 and SCO1267) or (SCO1271 and SCO1272) or (fabH and SCO1272) or (fabH2 and SCO1272).
- Dodecanoly-phosphate (n-C12:0) + Glycerol 3-phosphate → 1-dodecanoyl-sn-glycerol 3-phosphate + H+ + Phosphate in the cytoplasm. acyl-phosphate:glycerol-3-phosphate acyltransferase (C12:0), no gene assigned. MetaNetX MNXR95869.
- 1-dodecanoyl-sn-glycerol 3-phosphate + Dodecanoyl-[acyl-carrier protein] → acyl carrier protein + 1,2-didodecanoyl-sn-glycerol 3-phosphate in the cytoplasm. 1-tetradecanoyl-sn-glycerol 3-phosphate O-acyltransferase (n-C12:0) (EC 2.3.1.51), encoded by SCO0920 or SCO1085 or SCO1228 or SCO1566 or SCO1759 or SCO2122. MetaNetX MNXR95558.
- CTP + H+ + 1,2-didodecanoyl-sn-glycerol 3-phosphate → CDP-1,2-didodecanoylglycerol + Diphosphate in the cytoplasm. CDP-diacylglycerol synthetase (n-C12:0) (EC 2.7.7.41), encoded by SCO5628. Rhea 16232; KEGG R01799; MetaNetX MNXR107177, MNXR97154.
- CDP-1,2-didodecanoylglycerol + Phosphatidylglycerol (didodecanoyl, n-C12:0) → cardiolipin (tetradodecanoyl, n-C12:0) + CMP + H+ in the cytoplasm. cardiolipin synthase II (n-C12:0) (EC 2.7.8.41), encoded by SCO1389. Rhea 32934; KEGG R02030; MetaNetX MNXR138178.
- 2 Phosphatidylglycerol (didodecanoyl, n-C12:0) ⇌ cardiolipin (tetradodecanoyl, n-C12:0) + Glycerol in the cytoplasm. cardiolipin synthase (n-C12:0), encoded by SCO7081. Rhea 31454; KEGG R07390; MetaNetX MNXR139534, MNXR96781.
- 2 Phosphatidylglycerol (ditetradecanoyl, n-C14:0) ⇌ cardiolipin (tetratetradecanoyl, n-C14:0) + Glycerol in the cytoplasm. cardiolipin synthase (n-C14:0), encoded by SCO7081. Rhea 31454; KEGG R07390; MetaNetX MNXR139534, MNXR96782.
- 2 Phosphatidylglycerol (ditetradec-7-enoyl, n-C14:1) ⇌ cardiolipin (tetratetradec-7-enoyl, n-C14:1) + Glycerol in the cytoplasm. cardiolipin synthase (n-C14:1), encoded by SCO7081. Rhea 31454; KEGG R07390; MetaNetX MNXR139534.
- 2 Phosphatidylglycerol (dipentadecanoyl, n-C15:0) ⇌ cardiolipin (tetrapentadecanoyl, n-C15:0) + Glycerol in the cytoplasm. cardiolipin synthase (n-C15:0), encoded by SCO7081. Rhea 31454; KEGG R07390; MetaNetX MNXR139534.
- 2 Phosphatidylglycerol (dihexadecanoyl, n-C16:0) ⇌ cardiolipin (tetrahexadecanoyl, n-C16:0) + Glycerol in the cytoplasm. cardiolipin synthase (n-C16:0), encoded by SCO7081. Rhea 31454; KEGG R07390; MetaNetX MNXR139534, MNXR96784.
- 2 Phosphatidylglycerol (dihexadec-9-enoyl, n-C16:1) ⇌ cardiolipin (tetrahexadec-9-enoyl, n-C16:1) + Glycerol in the cytoplasm. cardiolipin synthase (n-C16:1), encoded by SCO7081. Rhea 31454; KEGG R07390; MetaNetX MNXR139534, MNXR96786.
- 2 Phosphatidylglycerol (diheptadecanoyl, n-C17:0) ⇌ cardiolipin (tetraheptadecanoyl, n-C17:0) + Glycerol in the cytoplasm. cardiolipin synthase (n-C17:0), encoded by SCO7081. Rhea 31454; KEGG R07390; MetaNetX MNXR139534.
- 2 Phosphatidylglycerol (dioctadecanoyl, n-C18:0) ⇌ cardiolipin (tetraoctadecanoyl, n-C18:0) + Glycerol in the cytoplasm. cardiolipin synthase (n-C18:0), encoded by SCO7081. Rhea 31454; KEGG R07390; MetaNetX MNXR139534, MNXR96787.
- 2 Phosphatidylglycerol (dioctadec-11-enoyl, n-C18:1) ⇌ cardiolipin (tetraoctadec-11-enoyl, n-C18:1) + Glycerol in the cytoplasm. cardiolipin synthase (n-C18:1), encoded by SCO7081. Rhea 31454; KEGG R07390; MetaNetX MNXR139534, MNXR96788.
- 2 Phosphatidylglycerol (diante-isopentadecanoyl, ante-iso-C15:0) ⇌ cardiolipin (ante-isotetrapentadecanoyl, ante-iso-C15:0) + Glycerol in the cytoplasm. cardiolipin synthase (ante-iso-C15:0), encoded by SCO7081. Rhea 31454; KEGG R07390; MetaNetX MNXR139534.
- 2 Phosphatidylglycerol (diante-isoheptadecanoyl, ante-iso-C17:0) ⇌ cardiolipin (ante-isotetraheptadecanoyl, ante-iso-C17:0) + Glycerol in the cytoplasm. cardiolipin synthase (ante-iso-C17:0), encoded by SCO7081. Rhea 31454; KEGG R07390; MetaNetX MNXR139534.
- 2 Phosphatidylglycerol (diisotetradecanoyl, iso-C14:0) ⇌ cardiolipin (isotetratetradecanoyl, iso-C14:0) + Glycerol in the cytoplasm. cardiolipin synthase (iso-C14:0), encoded by SCO7081. Rhea 31454; KEGG R07390; MetaNetX MNXR139534.
- 2 Phosphatidylglycerol (diisopentadecanoyl, iso-C15:0) ⇌ cardiolipin (isotetrapentadecanoyl, iso-C15:0) + Glycerol in the cytoplasm. cardiolipin synthase (iso-C15:0), encoded by SCO7081. Rhea 31454; KEGG R07390; MetaNetX MNXR139534.
- 2 Phosphatidylglycerol (diisohexadecanoyl, iso-C16:0) ⇌ cardiolipin (isotetrahexadecanoyl, iso-C16:0) + Glycerol in the cytoplasm. cardiolipin synthase (iso-C16:0), encoded by SCO7081. Rhea 31454; KEGG R07390; MetaNetX MNXR139534.
- 2 Phosphatidylglycerol (diisoheptadecanoyl, iso-C17:0) ⇌ cardiolipin (isotetraheptadecanoyl, iso-C17:0) + Glycerol in the cytoplasm. cardiolipin synthase (iso-C17:0), encoded by SCO7081. Rhea 31454; KEGG R07390; MetaNetX MNXR139534.
- 2 Phosphatidylglycerol (diisooctadecanoyl, iso-C18:0) ⇌ cardiolipin (isotetraoctadecanoyl, iso-C18:0) + Glycerol in the cytoplasm. cardiolipin synthase (iso-C18:0), encoded by SCO7081. Rhea 31454; KEGG R07390; MetaNetX MNXR139534.
- CDP-1,2-didodecanoylglycerol + Glycerol 3-phosphate → CMP + H+ + Phosphatidylglycerophosphate (didodecanoyl, n-C12:0) in the cytoplasm. Phosphatidylglycerol synthase (n-C12:0) (EC 2.7.8.5), encoded by SCO1527 or pgsA. Rhea 12596; KEGG R01801; MetaNetX MNXR107179, MNXR102589.
- CDP-1,2-didodecanoylglycerol + L-Serine → CMP + H+ + phosphatidylserine (didodecanoyl, n-C12:0) in the cytoplasm. Phosphatidylserine syntase (n-C12:0) (EC 2.7.8.8), encoded by SCO6467. Rhea 16916; KEGG R01800; MetaNetX MNXR103266, MNXR107178.
- H+ + phosphatidylserine (didodecanoyl, n-C12:0) → CO2 + phosphatidylethanolamine (didodecanoyl, n-C12:0) in the cytoplasm. Phosphatidylserine decarboxylase (n-C12:0) (EC 4.1.1.65), encoded by psd. KEGG R02055; MetaNetX MNXR107292, MNXR103229.
- H2O + 1,2-didodecanoyl-sn-glycerol 3-phosphate → 1,2-Diacyl-sn-glycerol (didodecanoyl, n-C12:0) + Phosphate in the cytoplasm. Phosphatidate phosphatase (n-C12:0) (EC 3.1.3.4), no gene assigned. Rhea 27432; KEGG R02239; MetaNetX MNXR107398, MNXR102347.
- Dodecanoly-phosphate (n-C12:0) + H2O → Dodecanoate (n-C12:0) + 2 H+ + Phosphate in the cytoplasm. acylphosphatase (C12:0) (EC 3.6.1.7), encoded by acyP. MetaNetX MNXR95876.
- H+ + Tetradecanoyl-[acp] + Phosphate → acyl carrier protein + Tetradecanoyl-phosphate (n-C14:0) in the cytoplasm. acyl-(acyl carrier protein):phosphate acyltransferase (C14:0), no gene assigned. MetaNetX MNXR95396.
- Glycerol 3-phosphate + Tetradecanoyl-phosphate (n-C14:0) → 1-tetradecanoyl-sn-glycerol 3-phosphate + H+ + Phosphate in the cytoplasm. acyl-phosphate:glycerol-3-phosphate acyltransferase (C14:0), no gene assigned. MetaNetX MNXR95870.
- 1-tetradecanoyl-sn-glycerol 3-phosphate + Tetradecanoyl-[acp] → acyl carrier protein + 1,2-ditetradecanoyl-sn-glycerol 3-phosphate in the cytoplasm. 1-tetradecanoyl-sn-glycerol 3-phosphate O-acyltransferase (n-C14:0) (EC 2.3.1.51), encoded by SCO0920 or SCO1085 or SCO1228 or SCO1566 or SCO1759 or SCO2122. MetaNetX MNXR95559.
- CTP + H+ + 1,2-ditetradecanoyl-sn-glycerol 3-phosphate → CDP-1,2-ditetradecanoylglycerol + Diphosphate in the cytoplasm. CDP-diacylglycerol synthetase (n-C14:0) (EC 2.7.7.41), encoded by SCO5628. Rhea 16232; KEGG R01799; MetaNetX MNXR107177, MNXR97155.
- CDP-1,2-ditetradecanoylglycerol + Phosphatidylglycerol (ditetradecanoyl, n-C14:0) → cardiolipin (tetratetradecanoyl, n-C14:0) + CMP + H+ in the cytoplasm. cardiolipin synthase II (n-C14:0) (EC 2.7.8.41), encoded by SCO1389. Rhea 32934; KEGG R02030; MetaNetX MNXR138178.
- CDP-1,2-ditetradecanoylglycerol + Glycerol 3-phosphate → CMP + H+ + Phosphatidylglycerophosphate (ditetradecanoyl, n-C14:0) in the cytoplasm. Phosphatidylglycerol synthase (n-C14:0) (EC 2.7.8.5), encoded by SCO1527 or pgsA. Rhea 12596; KEGG R01801; MetaNetX MNXR107179, MNXR102590.
- CDP-1,2-ditetradecanoylglycerol + L-Serine → CMP + H+ + phosphatidylserine (ditetradecanoyl, n-C14:0) in the cytoplasm. Phosphatidylserine syntase (n-C14:0) (EC 2.7.8.8), encoded by SCO6467. Rhea 16916; KEGG R01800; MetaNetX MNXR103267, MNXR107178.
- H+ + phosphatidylserine (ditetradecanoyl, n-C14:0) → CO2 + phosphatidylethanolamine (ditetradecanoyl, n-C14:0) in the cytoplasm. Phosphatidylserine decarboxylase (n-C14:0) (EC 4.1.1.65), encoded by psd. KEGG R02055; MetaNetX MNXR103230, MNXR107292.
- H2O + 1,2-ditetradecanoyl-sn-glycerol 3-phosphate → 1,2-Diacyl-sn-glycerol (ditetradecanoyl, n-C14:0) + Phosphate in the cytoplasm. Phosphatidate phosphatase (n-C14:0) (EC 3.1.3.4), no gene assigned. Rhea 27432; KEGG R02239; MetaNetX MNXR107398, MNXR102348.
- H2O + Tetradecanoyl-phosphate (n-C14:0) → 2 H+ + Phosphate + tetradecanoate (n-C14:0) in the cytoplasm. acylphosphatase (C14:0) (EC 3.6.1.7), encoded by acyP. MetaNetX MNXR95877.
- H+ + Phosphate + cis-tetradec-7-enoyl-[acyl-carrier protein] (n-C14:1) → acyl carrier protein + Tetradecanoyl-phosphate (n-C14:1) in the cytoplasm. acyl-(acyl carrier protein):phosphate acyltransferase (C14:1), no gene assigned. MetaNetX MNXR95397.
- Glycerol 3-phosphate + Tetradecanoyl-phosphate (n-C14:1) → 1-tetradec-7-enoyl-sn-glycerol 3-phosphate + H+ + Phosphate in the cytoplasm. acyl-phosphate:glycerol-3-phosphate acyltransferase (C14:1), no gene assigned. MetaNetX MNXR95871.
- 1-tetradec-7-enoyl-sn-glycerol 3-phosphate + cis-tetradec-7-enoyl-[acyl-carrier protein] (n-C14:1) → acyl carrier protein + 1,2-ditetradec-7-enoyl-sn-glycerol 3-phosphate in the cytoplasm. 1-tetradec-7-enoyl-sn-glycerol 3-phosphate O-acyltransferase (n-C14:1) (EC 2.3.1.51), encoded by SCO0920 or SCO1085 or SCO1228 or SCO1566 or SCO1759 or SCO2122. MetaNetX MNXR95560.
- CTP + H+ + 1,2-ditetradec-7-enoyl-sn-glycerol 3-phosphate → CDP-1,2-ditetradec-7-enoylglycerol + Diphosphate in the cytoplasm. CDP-diacylglycerol synthetase (n-C14:1) (EC 2.7.7.41), encoded by SCO5628. Rhea 16232; KEGG R01799; MetaNetX MNXR107177, MNXR97156.
- CDP-1,2-ditetradec-7-enoylglycerol + Phosphatidylglycerol (ditetradec-7-enoyl, n-C14:1) → cardiolipin (tetratetradec-7-enoyl, n-C14:1) + CMP + H+ in the cytoplasm. cardiolipin synthase II (n-C14:1) (EC 2.7.8.41), encoded by SCO1389. Rhea 32934; KEGG R02030; MetaNetX MNXR138178.
- CDP-1,2-ditetradec-7-enoylglycerol + Glycerol 3-phosphate → CMP + H+ + Phosphatidylglycerophosphate (ditetradec-7-enoyl, n-C14:1) in the cytoplasm. Phosphatidylglycerol synthase (n-C14:1) (EC 2.7.8.5), encoded by SCO1527 or pgsA. Rhea 12596; KEGG R01801; MetaNetX MNXR107179, MNXR102591.
- CDP-1,2-ditetradec-7-enoylglycerol + L-Serine → CMP + H+ + phosphatidylserine (ditetradec-7-enoyl, n-C14:1) in the cytoplasm. Phosphatidylserine syntase (n-C14:1) (EC 2.7.8.8), encoded by SCO6467. Rhea 16916; KEGG R01800; MetaNetX MNXR107178, MNXR103268.
- H+ + phosphatidylserine (ditetradec-7-enoyl, n-C14:1) → CO2 + phosphatidylethanolamine (ditetradec-7-enoyl, n-C14:1) in the cytoplasm. Phosphatidylserine decarboxylase (n-C14:1) (EC 4.1.1.65), encoded by psd. KEGG R02055; MetaNetX MNXR107292, MNXR103231.
- H2O + 1,2-ditetradec-7-enoyl-sn-glycerol 3-phosphate → 1,2-Diacyl-sn-glycerol (ditetradec-7-enoyl, n-C14:1) + Phosphate in the cytoplasm. Phosphatidate phosphatase (n-C14:1) (EC 3.1.3.4), no gene assigned. Rhea 27432; KEGG R02239; MetaNetX MNXR107398, MNXR102349.
- H2O + Tetradecanoyl-phosphate (n-C14:1) → 2 H+ + Phosphate + tetradecenoate (n-C14:1) in the cytoplasm. acylphosphatase (C14:1) (EC 3.6.1.7), encoded by acyP. MetaNetX MNXR95878.
- H+ + Hexadecanoyl-[acp] + Phosphate → acyl carrier protein + Hexadecanoyl-phosphate (n-C16:0) in the cytoplasm. acyl-(acyl carrier protein):phosphate acyltransferase (C16:0), no gene assigned. MetaNetX MNXR95398.
- Glycerol 3-phosphate + Hexadecanoyl-phosphate (n-C16:0) → 1-hexadecanoyl-sn-glycerol 3-phosphate + H+ + Phosphate in the cytoplasm. acyl-phosphate:glycerol-3-phosphate acyltransferase (C16:0), no gene assigned. MetaNetX MNXR95872.
- 1-hexadecanoyl-sn-glycerol 3-phosphate + Hexadecanoyl-[acp] → acyl carrier protein + 1,2-dihexadecanoyl-sn-glycerol 3-phosphate in the cytoplasm. 1-hexadecanoyl-sn-glycerol 3-phosphate O-acyltransferase (n-C16:0) (EC 2.3.1.51), encoded by SCO0920 or SCO1085 or SCO1228 or SCO1566 or SCO1759 or SCO2122. MetaNetX MNXR95561.
- CTP + H+ + 1,2-dihexadecanoyl-sn-glycerol 3-phosphate → CDP-1,2-dihexadecanoylglycerol + Diphosphate in the cytoplasm. CDP-diacylglycerol synthetase (n-C16:0) (EC 2.7.7.41), encoded by SCO5628. Rhea 16232; KEGG R01799; MetaNetX MNXR97157, MNXR107177.
- CDP-1,2-dihexadecanoylglycerol + Phosphatidylglycerol (dihexadecanoyl, n-C16:0) → cardiolipin (tetrahexadecanoyl, n-C16:0) + CMP + H+ in the cytoplasm. cardiolipin synthase II (n-C16:0) (EC 2.7.8.41), encoded by SCO1389. Rhea 32934; KEGG R02030; MetaNetX MNXR138178.
- CDP-1,2-dihexadecanoylglycerol + Glycerol 3-phosphate → CMP + H+ + Phosphatidylglycerophosphate (dihexadecanoyl, n-C16:0) in the cytoplasm. Phosphatidylglycerol synthase (n-C16:0) (EC 2.7.8.5), encoded by SCO1527 or pgsA. Rhea 12596; KEGG R01801; MetaNetX MNXR107179, MNXR102592.
- CDP-1,2-dihexadecanoylglycerol + L-Serine → CMP + H+ + phosphatidylserine (dihexadecanoyl, n-C16:0) in the cytoplasm. Phosphatidylserine syntase (n-C16:0) (EC 2.7.8.8), encoded by SCO6467. Rhea 16916; KEGG R01800; MetaNetX MNXR107178, MNXR103269.
- H+ + phosphatidylserine (dihexadecanoyl, n-C16:0) → CO2 + phosphatidylethanolamine (dihexadecanoyl, n-C16:0) in the cytoplasm. Phosphatidylserine decarboxylase (n-C16:0) (EC 4.1.1.65), encoded by psd. KEGG R02055; MetaNetX MNXR107292, MNXR103232.
- H2O + 1,2-dihexadecanoyl-sn-glycerol 3-phosphate → 1,2-Diacyl-sn-glycerol (dihexadecanoyl, n-C16:0) + Phosphate in the cytoplasm. Phosphatidate phosphatase (n-C16:0) (EC 3.1.3.4), no gene assigned. Rhea 27432; KEGG R02239; MetaNetX MNXR107398, MNXR102350.
- H2O + Hexadecanoyl-phosphate (n-C16:0) → 2 H+ + Hexadecanoate (n-C16:0) + Phosphate in the cytoplasm. acylphosphatase (C16:0) (EC 3.6.1.7), encoded by acyP. MetaNetX MNXR95879.
- H+ + cis-hexadec-9-enoyl-[acyl-carrier protein] (n-C16:1) + Phosphate → acyl carrier protein + Hexadecanoyl-phosphate (n-C16:1) in the cytoplasm. acyl-(acyl carrier protein):phosphate acyltransferase (C16:1), no gene assigned. MetaNetX MNXR95399.
- Glycerol 3-phosphate + Hexadecanoyl-phosphate (n-C16:1) → 1-hexadec-9-enoyl-sn-glycerol 3-phosphate + H+ + Phosphate in the cytoplasm. acyl-phosphate:glycerol-3-phosphate acyltransferase (C16:1), no gene assigned. MetaNetX MNXR95873.
- 1-hexadec-9-enoyl-sn-glycerol 3-phosphate + cis-hexadec-9-enoyl-[acyl-carrier protein] (n-C16:1) → acyl carrier protein + 1,2-dihexadec-9-enoyl-sn-glycerol 3-phosphate in the cytoplasm. 1-hexadec-7-enoyl-sn-glycerol 3-phosphate O-acyltransferase (n-C16:1) (EC 2.3.1.51), encoded by SCO0920 or SCO1085 or SCO1228 or SCO1566 or SCO1759 or SCO2122. MetaNetX MNXR95564.
- CTP + H+ + 1,2-dihexadec-9-enoyl-sn-glycerol 3-phosphate → CDP-1,2-dihexadec-9-enoylglycerol + Diphosphate in the cytoplasm. CDP-diacylglycerol synthetase (n-C16:1) (EC 2.7.7.41), encoded by SCO5628. Rhea 16232; KEGG R01799; MetaNetX MNXR107177, MNXR97159.
- CDP-1,2-dihexadec-9-enoylglycerol + Phosphatidylglycerol (dihexadec-9-enoyl, n-C16:1) → cardiolipin (tetrahexadec-9-enoyl, n-C16:1) + CMP + H+ in the cytoplasm. cardiolipin synthase II (n-C16:1) (EC 2.7.8.41), encoded by SCO1389. Rhea 32934; KEGG R02030; MetaNetX MNXR138178.
- CDP-1,2-dihexadec-9-enoylglycerol + Glycerol 3-phosphate → CMP + H+ + Phosphatidylglycerophosphate (dihexadec-9-enoyl, n-C16:1) in the cytoplasm. Phosphatidylglycerol synthase (n-C16:1) (EC 2.7.8.5), encoded by SCO1527 or pgsA. Rhea 12596; KEGG R01801; MetaNetX MNXR102594, MNXR107179.
- CDP-1,2-dihexadec-9-enoylglycerol + L-Serine → CMP + H+ + phosphatidylserine (dihexadec-9-enoyl, n-C16:1) in the cytoplasm. Phosphatidylserine syntase (n-C16:1) (EC 2.7.8.8), encoded by SCO6467. Rhea 16916; KEGG R01800; MetaNetX MNXR107178, MNXR103270.
- H+ + phosphatidylserine (dihexadec-9-enoyl, n-C16:1) → CO2 + phosphatidylethanolamine (dihexadec-9enoyl, n-C16:1) in the cytoplasm. Phosphatidylserine decarboxylase (n-C16:1) (EC 4.1.1.65), encoded by psd. KEGG R02055; MetaNetX MNXR103233, MNXR107292.
- H2O + 1,2-dihexadec-9-enoyl-sn-glycerol 3-phosphate → 1,2-Diacyl-sn-glycerol (dihexadec-9-enoyl, n-C16:1) + Phosphate in the cytoplasm. Phosphatidate phosphatase (n-C16:1) (EC 3.1.3.4), no gene assigned. Rhea 27432; KEGG R02239; MetaNetX MNXR107398, MNXR102353.
- H2O + Hexadecanoyl-phosphate (n-C16:1) → 2 H+ + Hexadecenoate (n-C16:1) + Phosphate in the cytoplasm. acylphosphatase (C16:1) (EC 3.6.1.7), encoded by acyP. MetaNetX MNXR95880.
- H+ + Octadecanoyl-ACP (n-C18:0ACP) + Phosphate → acyl carrier protein + Octadecanoyl-phosphate (n-C18:0) in the cytoplasm. acyl-(acyl carrier protein):phosphate acyltransferase (C18:0), no gene assigned. MetaNetX MNXR95400.
- Glycerol 3-phosphate + Octadecanoyl-phosphate (n-C18:0) → 1-octadecanoyl-sn-glycerol 3-phosphate + H+ + Phosphate in the cytoplasm. acyl-phosphate:glycerol-3-phosphate acyltransferase (C18:0), no gene assigned. MetaNetX MNXR95874.
- 1-octadecanoyl-sn-glycerol 3-phosphate + Octadecanoyl-ACP (n-C18:0ACP) → acyl carrier protein + 1,2-dioctadecanoyl-sn-glycerol 3-phosphate in the cytoplasm. 1-octadecanoyl-sn-glycerol 3-phosphate O-acyltransferase (n-C18:0) (EC 2.3.1.51), encoded by SCO0920 or SCO1085 or SCO1228 or SCO1566 or SCO1759 or SCO2122. MetaNetX MNXR95565.
- CTP + H+ + 1,2-dioctadecanoyl-sn-glycerol 3-phosphate → CDP-1,2-dioctadecanoylglycerol + Diphosphate in the cytoplasm. CDP-diacylglycerol synthetase (n-C18:0) (EC 2.7.7.41), encoded by SCO5628. Rhea 16232; KEGG R01799; MetaNetX MNXR107177, MNXR97160.
- CDP-1,2-dioctadecanoylglycerol + Phosphatidylglycerol (dioctadecanoyl, n-C18:0) → cardiolipin (tetraoctadecanoyl, n-C18:0) + CMP + H+ in the cytoplasm. cardiolipin synthase II (n-C18:0) (EC 2.7.8.41), encoded by SCO1389. Rhea 32934; KEGG R02030; MetaNetX MNXR138178.
- CDP-1,2-dioctadecanoylglycerol + Glycerol 3-phosphate → CMP + H+ + Phosphatidylglycerophosphate (dioctadecanoyl, n-C18:0) in the cytoplasm. Phosphatidylglycerol synthase (n-C18:0) (EC 2.7.8.5), encoded by SCO1527 or pgsA. Rhea 12596; KEGG R01801; MetaNetX MNXR107179, MNXR102595.
- CDP-1,2-dioctadecanoylglycerol + L-Serine → CMP + H+ + phosphatidylserine (dioctadecanoyl, n-C18:0) in the cytoplasm. Phosphatidylserine syntase (n-C18:0) (EC 2.7.8.8), encoded by SCO6467. Rhea 16916; KEGG R01800; MetaNetX MNXR103271, MNXR107178.
- H+ + phosphatidylserine (dioctadecanoyl, n-C18:0) → CO2 + phosphatidylethanolamine (dioctadecanoyl, n-C18:0) in the cytoplasm. Phosphatidylserine decarboxylase (n-C18:0) (EC 4.1.1.65), encoded by psd. KEGG R02055; MetaNetX MNXR107292, MNXR103234.
- H2O + 1,2-dioctadecanoyl-sn-glycerol 3-phosphate → 1,2-Diacyl-sn-glycerol (dioctadecanoyl, n-C18:0) + Phosphate in the cytoplasm. Phosphatidate phosphatase (n-C18:0) (EC 3.1.3.4), no gene assigned. Rhea 27432; KEGG R02239; MetaNetX MNXR107398, MNXR102354.
- H2O + Octadecanoyl-phosphate (n-C18:0) → 2 H+ + octadecanoate (n-C18:0) + Phosphate in the cytoplasm. acylphosphatase (C18:0) (EC 3.6.1.7), encoded by acyP. MetaNetX MNXR95881.
- H+ + cis-octadec-11-enoyl-[acyl-carrier protein] (n-C18:1) + Phosphate → acyl carrier protein + Octadecanoyl-phosphate (n-C18:1) in the cytoplasm. acyl-(acyl carrier protein):phosphate acyltransferase (C18:1), no gene assigned. MetaNetX MNXR95401.
- Glycerol 3-phosphate + Octadecanoyl-phosphate (n-C18:1) → 1-octadec-11-enoyl-sn-glycerol 3-phosphate + H+ + Phosphate in the cytoplasm. acyl-phosphate:glycerol-3-phosphate acyltransferase (C18:1), no gene assigned. MetaNetX MNXR95875.
- 1-octadec-11-enoyl-sn-glycerol 3-phosphate + cis-octadec-11-enoyl-[acyl-carrier protein] (n-C18:1) → acyl carrier protein + 1,2-dioctadec-11-enoyl-sn-glycerol 3-phosphate in the cytoplasm. 1-octadec-7-enoyl-sn-glycerol 3-phosphate O-acyltransferase (n-C18:1) (EC 2.3.1.51), encoded by SCO0920 or SCO1085 or SCO1228 or SCO1566 or SCO1759 or SCO2122. MetaNetX MNXR95567.
- CTP + H+ + 1,2-dioctadec-11-enoyl-sn-glycerol 3-phosphate → CDP-1,2-dioctadec-11-enoylglycerol + Diphosphate in the cytoplasm. CDP-diacylglycerol synthetase (n-C18:1) (EC 2.7.7.41), encoded by SCO5628. Rhea 16232; KEGG R01799; MetaNetX MNXR107177, MNXR97161.
- CDP-1,2-dioctadec-11-enoylglycerol + Phosphatidylglycerol (dioctadec-11-enoyl, n-C18:1) → cardiolipin (tetraoctadec-11-enoyl, n-C18:1) + CMP + H+ in the cytoplasm. cardiolipin synthase II (n-C18:1) (EC 2.7.8.41), encoded by SCO1389. Rhea 32934; KEGG R02030; MetaNetX MNXR138178.
- CDP-1,2-dioctadec-11-enoylglycerol + Glycerol 3-phosphate → CMP + H+ + Phosphatidylglycerophosphate (dioctadec-11-enoyl, n-C18:1) in the cytoplasm. Phosphatidylglycerol synthase (n-C18:1) (EC 2.7.8.5), encoded by SCO1527 or pgsA. Rhea 12596; KEGG R01801; MetaNetX MNXR102596, MNXR107179.
- CDP-1,2-dioctadec-11-enoylglycerol + L-Serine → CMP + H+ + phosphatidylserine (dioctadec-11-enoyl, n-C18:1) in the cytoplasm. Phosphatidylserine syntase (n-C18:1) (EC 2.7.8.8), encoded by SCO6467. Rhea 16916; KEGG R01800; MetaNetX MNXR103272, MNXR107178.
- H+ + phosphatidylserine (dioctadec-11-enoyl, n-C18:1) → L-1-PHOSPHATIDYL-ETHANOLAMINE + CO2 in the cytoplasm. phosphatidylserine decarboxylase (EC 4.1.1.65), encoded by psd. Rhea 20828; KEGG R02055; MetaNetX MNXR107292, MNXR116127.
- H+ + phosphatidylserine (dioctadec-11-enoyl, n-C18:1) → CO2 + phosphatidylethanolamine (dioctadec-11-enoyl, n-C18:1) in the cytoplasm. Phosphatidylserine decarboxylase (n-C18:1) (EC 4.1.1.65), encoded by psd. KEGG R02055; MetaNetX MNXR103235, MNXR107292.
- H2O + 1,2-dioctadec-11-enoyl-sn-glycerol 3-phosphate → 1,2-Diacyl-sn-glycerol (dioctadec-11-enoyl, n-C18:1) + Phosphate in the cytoplasm. Phosphatidate phosphatase (n-C18:1) (EC 3.1.3.4), no gene assigned. Rhea 27432; KEGG R02239; MetaNetX MNXR107398, MNXR102356.
- H2O + Octadecanoyl-phosphate (n-C18:1) → 2 H+ + octadecenoate (n-C18:1) + Phosphate in the cytoplasm. acylphosphatase (C18:1) (EC 3.6.1.7), encoded by acyP. MetaNetX MNXR95882.
- CTP + H+ + 1,2-dipentadecanoyl-sn-glycerol 3-phosphate → CDP-1,2-dipentadecanoylglycerol + Diphosphate in the cytoplasm. CDP-diacylglycerol synthetase (n-C15:0) (EC 2.7.7.41), encoded by SCO5628. Rhea 16232; KEGG R01799; MetaNetX MNXR107177.
- CDP-1,2-dipentadecanoylglycerol + Phosphatidylglycerol (dipentadecanoyl, n-C15:0) → cardiolipin (tetrapentadecanoyl, n-C15:0) + CMP + H+ in the cytoplasm. cardiolipin synthase II (n-C15:0) (EC 2.7.8.41), encoded by SCO1389. Rhea 32934; KEGG R02030; MetaNetX MNXR138178.
- CDP-1,2-dipentadecanoylglycerol + Glycerol 3-phosphate → CMP + H+ + Phosphatidylglycerophosphate (dipentadecanoyl, n-C15:0) in the cytoplasm. Phosphatidylglycerol synthase (n-C15:0) (EC 2.7.8.5), encoded by SCO1527 or pgsA. Rhea 12596; KEGG R01801; MetaNetX MNXR107179.
- CTP + H+ + 1,2-diheptadecanoyl-sn-glycerol 3-phosphate → CDP-1,2-diheptadecanoylglycerol + Diphosphate in the cytoplasm. CDP-diacylglycerol synthetase (n-C17:0) (EC 2.7.7.41), encoded by SCO5628. Rhea 16232; KEGG R01799; MetaNetX MNXR107177.
- CDP-1,2-diheptadecanoylglycerol + Phosphatidylglycerol (diheptadecanoyl, n-C17:0) → cardiolipin (tetraheptadecanoyl, n-C17:0) + CMP + H+ in the cytoplasm. cardiolipin synthase II (n-C17:0) (EC 2.7.8.41), encoded by SCO1389. Rhea 32934; KEGG R02030; MetaNetX MNXR138178.
- CDP-1,2-diheptadecanoylglycerol + Glycerol 3-phosphate → CMP + H+ + Phosphatidylglycerophosphate (diheptadecanoyl, n-C17:0) in the cytoplasm. Phosphatidylglycerol synthase (n-C17:0) (EC 2.7.8.5), encoded by SCO1527 or pgsA. Rhea 12596; KEGG R01801; MetaNetX MNXR107179.
- CTP + H+ + 1,2-diante-isopentadecanoyl-sn-glycerol 3-phosphate → CDP-1,2-diante-isopentadecanoylglycerol + Diphosphate in the cytoplasm. CDP-diacylglycerol synthetase (ante-iso-C15:0) (EC 2.7.7.41), encoded by SCO5628. Rhea 16232; KEGG R01799; MetaNetX MNXR107177.
- CDP-1,2-diante-isopentadecanoylglycerol + Phosphatidylglycerol (diante-isopentadecanoyl, ante-iso-C15:0) → cardiolipin (ante-isotetrapentadecanoyl, ante-iso-C15:0) + CMP + H+ in the cytoplasm. cardiolipin synthase II (ante-iso-C15:0) (EC 2.7.8.41), encoded by SCO1389. Rhea 32934; KEGG R02030; MetaNetX MNXR138178.
- CDP-1,2-diante-isopentadecanoylglycerol + Glycerol 3-phosphate → CMP + H+ + Phosphatidylglycerophosphate (diante-isopentadecanoyl, ante-iso-C15:0) in the cytoplasm. Phosphatidylglycerol synthase (ante-iso-C15:0) (EC 2.7.8.5), encoded by SCO1527 or pgsA. Rhea 12596; KEGG R01801; MetaNetX MNXR107179.
- CTP + H+ + 1,2-diante-isoheptadecanoyl-sn-glycerol 3-phosphate → CDP-1,2-diante-isoheptadecanoylglycerol + Diphosphate in the cytoplasm. CDP-diacylglycerol synthetase (ante-iso-C17:0) (EC 2.7.7.41), encoded by SCO5628. Rhea 16232; KEGG R01799; MetaNetX MNXR107177.
- CDP-1,2-diante-isoheptadecanoylglycerol + Phosphatidylglycerol (diante-isoheptadecanoyl, ante-iso-C17:0) → cardiolipin (ante-isotetraheptadecanoyl, ante-iso-C17:0) + CMP + H+ in the cytoplasm. cardiolipin synthase II (ante-iso-C17:0) (EC 2.7.8.41), encoded by SCO1389. Rhea 32934; KEGG R02030; MetaNetX MNXR138178.
- CDP-1,2-diante-isoheptadecanoylglycerol + Glycerol 3-phosphate → CMP + H+ + Phosphatidylglycerophosphate (diante-isoheptadecanoyl, ante-iso-C17:0) in the cytoplasm. Phosphatidylglycerol synthase (ante-iso-C17:0) (EC 2.7.8.5), encoded by SCO1527 or pgsA. Rhea 12596; KEGG R01801; MetaNetX MNXR107179.
- CTP + H+ + 1,2-diisotetradecanoyl-sn-glycerol 3-phosphate → CDP-1,2-diisotetradecanoylglycerol + Diphosphate in the cytoplasm. CDP-diacylglycerol synthetase (iso-C14:0) (EC 2.7.7.41), encoded by SCO5628. Rhea 16232; KEGG R01799; MetaNetX MNXR107177.
- CDP-1,2-diisotetradecanoylglycerol + Phosphatidylglycerol (diisotetradecanoyl, iso-C14:0) → cardiolipin (isotetratetradecanoyl, iso-C14:0) + CMP + H+ in the cytoplasm. cardiolipin synthase II (iso-C14:0) (EC 2.7.8.41), encoded by SCO1389. Rhea 32934; KEGG R02030; MetaNetX MNXR138178.
- CDP-1,2-diisotetradecanoylglycerol + Glycerol 3-phosphate → CMP + H+ + Phosphatidylglycerophosphate (diisotetradecanoyl, iso-C14:0) in the cytoplasm. Phosphatidylglycerol synthase (iso-C14:0) (EC 2.7.8.5), encoded by SCO1527 or pgsA. Rhea 12596; KEGG R01801; MetaNetX MNXR107179.
- CTP + H+ + 1,2-diisopentadecanoyl-sn-glycerol 3-phosphate → CDP-1,2-diisopentadecanoylglycerol + Diphosphate in the cytoplasm. CDP-diacylglycerol synthetase (iso-C15:0) (EC 2.7.7.41), encoded by SCO5628. Rhea 16232; KEGG R01799; MetaNetX MNXR107177.
- CDP-1,2-diisopentadecanoylglycerol + Phosphatidylglycerol (diisopentadecanoyl, iso-C15:0) → cardiolipin (isotetrapentadecanoyl, iso-C15:0) + CMP + H+ in the cytoplasm. cardiolipin synthase II (iso-C15:0) (EC 2.7.8.41), encoded by SCO1389. Rhea 32934; KEGG R02030; MetaNetX MNXR138178.
- CDP-1,2-diisopentadecanoylglycerol + Glycerol 3-phosphate → CMP + H+ + Phosphatidylglycerophosphate (diisopentadecanoyl, iso-C15:0) in the cytoplasm. Phosphatidylglycerol synthase (iso-C15:0) (EC 2.7.8.5), encoded by SCO1527 or pgsA. Rhea 12596; KEGG R01801; MetaNetX MNXR107179.
- CTP + H+ + 1,2-diisohexadecanoyl-sn-glycerol 3-phosphate → CDP-1,2-diisohexadecanoylglycerol + Diphosphate in the cytoplasm. CDP-diacylglycerol synthetase (iso-C16:0) (EC 2.7.7.41), encoded by SCO5628. Rhea 16232; KEGG R01799; MetaNetX MNXR107177.
- CDP-1,2-diisohexadecanoylglycerol + Phosphatidylglycerol (diisohexadecanoyl, iso-C16:0) → cardiolipin (isotetrahexadecanoyl, iso-C16:0) + CMP + H+ in the cytoplasm. cardiolipin synthase II (iso-C16:0) (EC 2.7.8.41), encoded by SCO1389. Rhea 32934; KEGG R02030; MetaNetX MNXR138178.
- CDP-1,2-diisohexadecanoylglycerol + Glycerol 3-phosphate → CMP + H+ + Phosphatidylglycerophosphate (diisohexadecanoyl, iso-C16:0) in the cytoplasm. Phosphatidylglycerol synthase (iso-C16:0) (EC 2.7.8.5), encoded by SCO1527 or pgsA. Rhea 12596; KEGG R01801; MetaNetX MNXR107179.
- CTP + H+ + 1,2-diisoheptadecanoyl-sn-glycerol 3-phosphate → CDP-1,2-diisoheptadecanoylglycerol + Diphosphate in the cytoplasm. CDP-diacylglycerol synthetase (iso-C17:0) (EC 2.7.7.41), encoded by SCO5628. Rhea 16232; KEGG R01799; MetaNetX MNXR107177.
- CDP-1,2-diisoheptadecanoylglycerol + Phosphatidylglycerol (diisoheptadecanoyl, iso-C17:0) → cardiolipin (isotetraheptadecanoyl, iso-C17:0) + CMP + H+ in the cytoplasm. cardiolipin synthase II (iso-C17:0) (EC 2.7.8.41), encoded by SCO1389. Rhea 32934; KEGG R02030; MetaNetX MNXR138178.
- CDP-1,2-diisoheptadecanoylglycerol + Glycerol 3-phosphate → CMP + H+ + Phosphatidylglycerophosphate (diisoheptadecanoyl, iso-C17:0) in the cytoplasm. Phosphatidylglycerol synthase (iso-C17:0) (EC 2.7.8.5), encoded by SCO1527 or pgsA. Rhea 12596; KEGG R01801; MetaNetX MNXR107179.
- CTP + H+ + 1,2-diisooctadecanoyl-sn-glycerol 3-phosphate → CDP-1,2-diisooctadecanoylglycerol + Diphosphate in the cytoplasm. CDP-diacylglycerol synthetase (iso-C18:0) (EC 2.7.7.41), encoded by SCO5628. Rhea 16232; KEGG R01799; MetaNetX MNXR107177.
- CDP-1,2-diisooctadecanoylglycerol + Phosphatidylglycerol (diisooctadecanoyl, iso-C18:0) → cardiolipin (isotetraoctadecanoyl, iso-C18:0) + CMP + H+ in the cytoplasm. cardiolipin synthase II (iso-C18:0) (EC 2.7.8.41), encoded by SCO1389. Rhea 32934; KEGG R02030; MetaNetX MNXR138178.
- CDP-1,2-diisooctadecanoylglycerol + Glycerol 3-phosphate → CMP + H+ + Phosphatidylglycerophosphate (diisooctadecanoyl, iso-C18:0) in the cytoplasm. Phosphatidylglycerol synthase (iso-C18:0) (EC 2.7.8.5), encoded by SCO1527 or pgsA. Rhea 12596; KEGG R01801; MetaNetX MNXR107179.
- sn-Glycero-3-phosphocholine + H2O → Choline + Glycerol 3-phosphate + H+ in the cytoplasm. Glycerophosphodiester phosphodiesterase (Glycerophosphocholine) (EC 3.1.4.46), encoded by SCO1090 or SCO1419 or SCO1565 or SCO1968 or SCO3976 or SCO5661 or SCO7550. Rhea 16064; KEGG R01030; MetaNetX MNXR100410.
- sn-Glycero-3-phosphocholine + H2O → Choline + Glycerol 3-phosphate + H+ in the extracellular. Glycerophosphodiester phosphodiesterase (Glycerophosphocholine) (EC 3.1.4.46), encoded by SCO1090 or SCO1419 or SCO1565 or SCO1968 or SCO3976 or SCO5661 or SCO7550. Rhea 16064; KEGG R01030; MetaNetX MNXR100410.
- sn-Glycero-3-phosphoethanolamine + H2O → Ethanolamine + Glycerol 3-phosphate + H+ in the cytoplasm. Glycerophosphodiester phosphodiesterase (Glycerophosphoethanolamine) (EC 3.1.4.46), encoded by SCO1090 or SCO1419 or SCO1565 or SCO1968 or SCO3976 or SCO5661 or SCO7550. Rhea 29322; KEGG R01470; MetaNetX MNXR100411.
- sn-Glycero-3-phosphoethanolamine + H2O → Ethanolamine + Glycerol 3-phosphate + H+ in the extracellular. Glycerophosphodiester phosphodiesterase (Glycerophosphoethanolamine) (EC 3.1.4.46), encoded by SCO1090 or SCO1419 or SCO1565 or SCO1968 or SCO3976 or SCO5661 or SCO7550. Rhea 29322; KEGG R01470; MetaNetX MNXR100411.
- Glycerophosphoserine + H2O → Glycerol 3-phosphate + H+ + L-Serine in the cytoplasm. Glycerophosphodiester phosphodiesterase (Glycerophosphoserine) (EC 3.1.4.46), encoded by SCO1090 or SCO1419 or SCO3976 or SCO5661. MetaNetX MNXR100412.
- Glycerophosphoglycerol + H2O → Glycerol 3-phosphate + Glycerol + H+ in the cytoplasm. Glycerophosphodiester phosphodiesterase (Glycerophosphoglycerol) (EC 3.1.4.46), encoded by SCO1090 or SCO1419 or SCO3976 or SCO5661. MetaNetX MNXR100413.
- sn-Glycero-3-phospho-1-inositol + H2O → Glycerol 3-phosphate + H+ + myo-Inositol in the cytoplasm. Glycerophosphodiester phosphodiesterase (Glycerophosphoinositol) (EC 3.1.4.44), encoded by SCO1090 or SCO1419 or SCO3976 or SCO5661. Rhea 16504; KEGG R01193; MetaNetX MNXR100414.
- H+ + phosphatidylserine (dipentadecanoyl, n-C15:0) → CO2 + phosphatidylethanolamine (dipentadecanoyl, n-C15:0) in the cytoplasm. Phosphatidylserine decarboxylase (n-C15:0) (EC 4.1.1.65), encoded by psd. KEGG R02055; MetaNetX MNXR107292.
- H+ + phosphatidylserine (diheptadecanoyl, n-C17:0) → CO2 + phosphatidylethanolamine (diheptadecanoyl, n-C17:0) in the cytoplasm. Phosphatidylserine decarboxylase (n-C17:0) (EC 4.1.1.65), encoded by psd. KEGG R02055; MetaNetX MNXR107292.
- H+ + phosphatidylserine (diante-isopentadecanoyl, ante-iso-C15:0) → CO2 + phosphatidylethanolamine (diante-isopentadecanoyl, ante-iso-C15:0) in the cytoplasm. Phosphatidylserine decarboxylase (ante-iso-C15:0) (EC 4.1.1.65), encoded by psd. KEGG R02055; MetaNetX MNXR107292.
- H+ + phosphatidylserine (diante-isoheptadecanoyl, ante-iso-C17:0) → CO2 + phosphatidylethanolamine (diante-isoheptadecanoyl, ante-iso-C17:0) in the cytoplasm. Phosphatidylserine decarboxylase (ante-iso-C17:0) (EC 4.1.1.65), encoded by psd. KEGG R02055; MetaNetX MNXR107292.
- H+ + phosphatidylserine (diisotetradecanoyl, iso-C14:0) → CO2 + phosphatidylethanolamine (diisotetradecanoyl, iso-C14:0) in the cytoplasm. Phosphatidylserine decarboxylase (iso-C14:0) (EC 4.1.1.65), encoded by psd. KEGG R02055; MetaNetX MNXR107292.
- H+ + phosphatidylserine (diisopentadecanoyl, iso-C15:0) → CO2 + phosphatidylethanolamine (diisopentadecanoyl, iso-C15:0) in the cytoplasm. Phosphatidylserine decarboxylase (iso-C15:0) (EC 4.1.1.65), encoded by psd. KEGG R02055; MetaNetX MNXR107292.
- H+ + phosphatidylserine (diisohexadecanoyl, iso-C16:0) → CO2 + phosphatidylethanolamine (diisohexadecanoyl, iso-C16:0) in the cytoplasm. Phosphatidylserine decarboxylase (iso-C16:0) (EC 4.1.1.65), encoded by psd. KEGG R02055; MetaNetX MNXR107292.
- H+ + phosphatidylserine (diisoheptadecanoyl, iso-C17:0) → CO2 + phosphatidylethanolamine (diisoheptadecanoyl, iso-C17:0) in the cytoplasm. Phosphatidylserine decarboxylase (iso-C17:0) (EC 4.1.1.65), encoded by psd. KEGG R02055; MetaNetX MNXR107292.
- H+ + phosphatidylserine (diisooctadecanoyl, iso-C18:0) → CO2 + phosphatidylethanolamine (diisooctadecanoyl, iso-C18:0) in the cytoplasm. Phosphatidylserine decarboxylase (iso-C18:0) (EC 4.1.1.65), encoded by psd. KEGG R02055; MetaNetX MNXR107292.

Subsystem: Glycerophospholipid metabolism